alpha-Linolenic acid metabolism - Bacillus thuringiensis Al Hakam
KEGG pathway btl00592
Organism: Bacillus thuringiensis Al Hakam (Prokaryotes > Bacteria > Bacilli > Bacillus)
The steps and any description are KEGG's general ones. This genome's genes are matched to them by orthology.
Class: Metabolism > Lipid metabolism

Reactions
3-Oxo-OPC8-CoA => OPC6-CoA. OPC6-CoA + Acetyl-CoA <=> CoA + 3-Oxo-OPC8-CoA (R07891, EC 2.3.1.16). Catalysed by acetyl-CoA acyltransferase: acaB (BALH_4546).
3-Oxo-OPC6-CoA => OPC4-CoA. OPC4-CoA + Acetyl-CoA <=> CoA + 3-Oxo-OPC6-CoA (R07895, EC 2.3.1.16). Catalysed by acetyl-CoA acyltransferase: acaB.
3-Oxo-OPC4-CoA => (+)-7-Isojasmonic acid CoA. (+)-7-Isojasmonic acid CoA + Acetyl-CoA <=> CoA + 3-Oxo-OPC4-CoA (R07899, EC 2.3.1.16). Catalysed by acetyl-CoA acyltransferase: acaB.
